ST32123_grampos_2022gapclosed (jeremymchacon/comets_protocols): Aromatic Compound degradation
Organism: an organism or community that the file does not name
20 reactions and 17 genes.
The model file names no subsystems; reactions are grouped by the subsystem or pathway that their identifiers have in BiGG, VMH, KEGG or MetaCyc, so a group may be only a fragment of its pathway.

reaction | equation | compartment | EC | gene rule | PMID
3-hydroxypimeloyl-CoA dehydrogenase | NAD+ + 3-Hydroxypimelyl-CoA <-> H+ + NADH + 3-Oxopimeloyl-CoA | cytosol | 1.1.1.35 | G_ST2782292419 or ST2782293302 | -
Oxopimelylcoa:glutarylcoa acyltransferase | CoA + 3-Oxopimeloyl-CoA <-> Acetyl-CoA + 5 H+ + Glutaryl-CoA | cytosol | 2.3.1.16 | ST2782294796 | -
Benzyl alcohol dehydrogenase | NAD+ + Benzyl alcohol <-> H+ + NADH + Benzaldehyde | cytosol | 1.1.1.90 | - | -
Benzaldehyde dehydrogenase | H2O + NAD+ + Benzaldehyde -> 2 H+ + NADH + Benzoate | cytosol | 1.2.1.29 | G_ST2782287373 or ST2782292713 | -
Benzoate CoA ligase | ATP + CoA + 4 H+ + Benzoate -> AMP + Diphosphate + Benzoyl-CoA | cytosol | 6.2.1.25 | ST2782292951 | -
BenzoylCoA reductase (Ech associated, periplasm) 6 protons | 6 H+ [periplasm] + Benzoyl-CoA [cytosol] + Ferredoxin (reduced form 4:2) [cytosol] <-> 4 H+ [cytosol] + Cyclohexa-1,5-dienecarbonyl-CoA [cytosol] + Ferredoxin (oxidized form 4:2) [cytosol] | several | - | ST2782287165 | -
Cyclohexa-1,5-dienecarbonyl-CoA hydro-lyase | H2O + Cyclohexa-1,5-dienecarbonyl-CoA <-> 6-Hydroxycyclohex-1-ene-1-carboxyl-CoA | cytosol | 4.2.1.100 | - | -
6-hydroxycyclohex-1-ene-1-carbonyl CoA dehydrogenase | NAD+ + 6-Hydroxycyclohex-1-ene-1-carboxyl-CoA <-> 5 H+ + NADH + 6-oxocyclohex-1-ene-1-carboxyl-CoA | cytosol | 1.1.1.368 | - | -
Benzoylsuccinyl-CoA thiolase | CoA + 4 H+ + O-Succinylbenzoyl-CoA <-> Succinyl-CoA + Benzoyl-CoA | cytosol | - | ST2782294205 | -
Succinyl:benzoate CoA transferase | 4 H+ + Succinyl-CoA + Benzoate <-> Succinate + Benzoyl-CoA | cytosol | - | ST2782292872 | -
Benzylsuccinate CoA-transferase | Succinyl-CoA + Benzylsuccinate <-> Succinate + Benzylsuccinyl-CoA | cytosol | 2.8.3.15 | ST2782286493 | -
Succinyl:4-hydroxybenzoate CoA transferase | 4-Hydroxybenzoate + Succinyl-CoA <-> Succinate + 4 hydroxybenoyl CoA | cytosol | - | ST2782292872 | -
4-hydroxybenzoylCoA reducatse | 6 H+ + 4 hydroxybenoyl CoA + Ferredoxin (reduced form 4:2) -> H2O + Benzoyl-CoA + Ferredoxin (oxidized form 4:2) | cytosol | - | G_ST2782287020 and ST2782294864 and ST2782294866 | -
Benzylsuccinyl-CoA dehydrogenase | FADH2 + E-Phenylitaconyl-CoA -> FAD + Benzylsuccinyl-CoA | cytosol | - | - | -
Benzylsuccinate synthase | Fumarate + Toluene <-> Benzylsuccinate | cytosol | 4.1.99.11 | - | -
6-oxo-cyclohex-1-ene-carbonyl-CoA hydrolase | 3-Hydroxypimelyl-CoA -> 4 H+ + 2 H2O + 6-oxocyclohex-1-ene-1-carboxyl-CoA | cytosol | 3.7.1.21 | - | -
Phenylitaconyl-CoA hydratase | H2O + E-Phenylitaconyl-CoA <-> (Hydroxymethylphenyl)succinyl-CoA | cytosol | 4.2.1.- | ST2782290489 | -
2-[hydroxy(phenyl)methyl]-succinyl-CoA dehydrogenase | NAD+ + (Hydroxymethylphenyl)succinyl-CoA <-> H+ + NADH + O-Succinylbenzoyl-CoA | cytosol | - | ST2782288168 | -
VNDH 2 | H2O + NAD+ + 4-Hydroxybenzaldehyde -> 4-Hydroxybenzoate + 2 H+ + NADH | cytosol | 1.2.1.64 | G_ST2782292713 or ST2782294296 | -
4-hydroxybenzoate--coenzyme A ligase | 4-Hydroxybenzoate + ATP + CoA -> AMP + Diphosphate + 4 hydroxybenoyl CoA | cytosol | 6.2.1.27 | ST2782292951 | -